Kavšček2015 - Genome-scale metabolic model of Yarrowia lipolytica (iMK735) (27410/group-assingment-team-10): genome-scale metabolic model of Yarrowia lipolytica CLIB122
File Kavscek2015_het.xml in the GitHub repository 27410/group-assingment-team-10.
This model is hosted on BioModels Database and identified by: MODEL1510060001.
To cite BioModels Database, please use: BioModels Database: An enhanced, curated and annotated resource for published quantitative kinetic models.
To the extent possible under law, all copyright and related or neighbouring rights to this encoded model have been dedicated to the public domain worldwide. Please refer to CC0 Public Domain Dedication for more information.

The model has 1474 reactions, 1244 metabolites and 735 genes. Metabolites by compartment: cytosol 611, external 260, mitochondria 216, peroxisome 83, nucleus 34, Golgi_Apparatus 16, endoplasmic_Reticulum 14, vacuole 10.

Subsystems (reactions, genes):
- Reactions with no subsystem: 183, 23
- Exchange and demand reactions: 123, 0
- Transport  Extracellular: 116, 95
- Transport, Extracellular: 116, 95
- Transport  Mitochondrial: 100, 11
- Transport, Mitochondrial: 100, 11
- Nucleotide Salvage Pathway: 74, 22
- Fatty Acid  Biosynthesis: 67, 22
- Fatty Acid, Biosynthesis: 67, 22
- Tyrosine  Tryptophan  and Phenylalanine Metabolism: 55, 37
- Tyrosine, Tryptophan, and Phenylalanine Metabolism: 55, 37
- Purine and Pyrimidine Biosynthesis: 52, 35
- Fatty Acid Degradation: 42, 12
- Transport  Peroxisomal: 41, 6
- Transport, Peroxisomal: 41, 6
- Arginine and Proline Metabolism: 38, 29
- Phospholipid Biosynthesis: 35, 25
- Sphingolipid Metabolism: 31, 9
- Folate Metabolism: 29, 16
- Sterol Biosynthesis: 29, 22
- Valine  Leucine  and Isoleucine Metabolism: 24, 12
- Valine, Leucine, and Isoleucine Metabolism: 24, 12
- GlycolysisGluconeogenesis: 24, 20
- Transport  Nuclear: 23, 0
- Transport, Nuclear: 23, 0
- Glycine and Serine Metabolism: 20, 16
- Threonine and Lysine Metabolism: 19, 16
- NAD Biosynthesis: 19, 8
- Alternate Carbon Metabolism: 17, 23
- Oxidative Phosphorylation: 17, 95
- Methionine Metabolism: 16, 13
- Histidine Metabolism: 16, 16
- Alanine and Aspartate Metabolism: 15, 13
- Pantothenate and CoA Biosynthesis: 15, 10
- Other Amino Acid Metabolism: 14, 17
- Glutamate metabolism: 14, 17
- Citric Acid Cycle: 14, 18
- Thiamine Metabolism: 14, 10
- Galactose metabolism: 13, 5
- Pentose Phosphate Pathway: 13, 12
- Riboflavin Metabolism: 12, 12
- Glycerolipid Metabolism: 11, 21
- Transport  Endoplasmic Reticular: 10, 0
- Transport, Endoplasmic Reticular: 10, 0
- Quinone Biosynthesis: 10, 17
- Pyruvate Metabolism: 9, 7
- Cysteine Metabolism: 9, 9
- Porphyrin and Chlorophyll Metabolism: 9, 9
- Pyridoxine Metabolism: 9, 3
- Alcane catabolism: 9, 10
- Anaplerotic reactions: 8, 7
- Glutamine Metabolism: 7, 8
- Transport  Vacuolar: 7, 0
- Transport, Vacuolar: 7, 0
- Glycoprotein Metabolism: 7, 7
- biomass: 7, 0
- Fructose and Mannose Metabolism: 5, 7
- Transport  Golgi Apparatus: 4, 0
- Transport, Golgi Apparatus: 4, 0
- Nitrogen Metabolism: 3, 3
- Arabinose Metabolism: 3, 3
- Xylose Metabolism: 3, 3
- Starch and Sucrose Metabolism: 2, 1
- Asparagine metabolism: 2, 2
- Methane Metabolism: 2, 9
- Aminosugar Metabolism: 1, 1
- Glucosamine Metabolism: 1, 1
- Mannitol Metabolism: 1, 0
- Transport peroxisomal: 1, 0

Biomass reaction biomass yarrowia 0.4% bal YL: 1.1348 1 3 beta D Glucan + 0.4588 L Alanine + 0.046 AMP + 0.1607 L Arginine + 0.1017 L Asparagine + 0.2975 L Aspartate + 17.05 ATP + 0.0447 CMP + 0.0066 L Cysteine + 0.0036 dAMP + 0.0024 dCMP + 0.0024 dGMP + 0.0036 dTMP + 0.0007 Ergosterol + 0.1054 L Glutamine + 0.3018 L Glutamate + 0.2904 Glycine + 0.5185 glycogen + 0.046 GMP + 17.05 H2O + 0.0663 L Histidine + 0.1927 L Isoleucine + 0.2964 L Leucine + 0.2862 L Lysine + 0.8079 Mannan + 0.0507 L Methionine + 6e-06 Phosphatidate yeast specific + 6e-05 Phosphatidylcholine yeast specific + 4.5e-05 phosphatidylethanolamine yeast specific + 0.1339 L Phenylalanine + 0.1647 L Proline + 1.7e-05 phosphatidylserine yeast specific + 5.3e-05 phosphatidyl 1D myo inositol yeast specific + 0.1854 L Serine + 0.02 Sulfate + 0.1914 L Threonine + 0.0234 Trehalose + 6.6e-05 triglyceride yeast specific + 0.0284 L Tryptophan + 0.102 L Tyrosine + 0.0599 UMP + 0.2646 L Valine + 0.0015 zymosterol => 17.05 ADP + 17.05 H + 17.05 Phosphate

Biomass reaction biomass yarrowia 1.3% bal YL: 1.16963 1 3 beta D Glucan + 0.47277 L Alanine + 0.0474 AMP + 0.16559 L Arginine + 0.1048 L Asparagine + 0.30656 L Aspartate + 17.05 ATP + 0.04606 CMP + 0.0068 L Cysteine + 0.00371 dAMP + 0.00247 dCMP + 0.00247 dGMP + 0.00371 dTMP + 0.00072 Ergosterol + 0.10861 L Glutamine + 0.31099 L Glutamate + 0.29924 Glycine + 0.53429 glycogen + 0.0474 GMP + 17.05 H2O + 0.06832 L Histidine + 0.19857 L Isoleucine + 0.30543 L Leucine + 0.29492 L Lysine + 0.8325 Mannan + 0.05224 L Methionine + 1e-05 Phosphatidate yeast specific + 6e-05 Phosphatidylcholine yeast specific + 5e-05 phosphatidylethanolamine yeast specific + 0.13798 L Phenylalanine + 0.16972 L Proline + 2e-05 phosphatidylserine yeast specific + 5e-05 phosphatidyl 1D myo inositol yeast specific + 0.19105 L Serine + 0.02061 Sulfate + 0.19723 L Threonine + 0.02441 Trehalose + 0.00016 triglyceride yeast specific + 0.02926 L Tryptophan + 0.10511 L Tyrosine + 0.06172 UMP + 0.27266 L Valine + 0.00155 zymosterol => 17.05 ADP + 17.05 H + 17.05 Phosphate